One subsystem of AGORA2 Staphylococcus aureus M0237, a genome-scale metabolic model of Staphylococcus aureus M0237, version 2.01: 33 reactions and 26 genes.

- 2-methylbutanoyl-CoA(4-) + dihydrolipoamide <-> S-(2-Methylbutanoyl)-dihydrolipoamide + CoA in the cytosol. (S)-2-methylbutanoyl-CoA:enzyme N6-(dihydrolipoyl)lysine S-(2-methylbutanoyl)transferase (EC 2.3.1.168), encoded by SY5_RS11945.
- dihydrolipoamide + Isovaleryl-CoA <-> S-(2-Methylbutanoyl)-dihydrolipoamide + CoA in the cytosol. 3-methylbutanoyl-CoA:enzyme N6-(dihydrolipoyl)lysine (EC 2.3.1.168), encoded by SY5_RS11945.
- 2-Methyl-1-hydroxybutyl-TPP + lipoamide <-> S-(2-Methylbutanoyl)-dihydrolipoamide + Thiamine diphosphate in the cytosol. LPAMMBT2 (EC 1.2.4.4), encoded by SY5_RS11955 and SY5_RS11950.
- 3-methyl-2-oxobutanoate + H+ + Thiamine diphosphate -> 2-Methyl-1-hydroxypropyl-TPP + CO2 in the cytosol. Branched-chain alpha-keto acid dehydrogenase, E1 component, beta subunit (EC 1.2.4.4), encoded by SY5_RS11955 and SY5_RS11950.
- 2-Methyl-1-hydroxypropyl-TPP + lipoamide <-> S-(2-Methylpropanoyl)-dihydrolipoamide + Thiamine diphosphate in the cytosol. LPAMMPT (EC 1.2.4.4), encoded by SY5_RS11950 and SY5_RS11955.
- dihydrolipoamide + isobutyryl-CoA(4-) <-> S-(2-Methylpropanoyl)-dihydrolipoamide + CoA in the cytosol. 2-methylpropanoyl-coa[c]:enzyme N6-(dihydrolipoyl)lysine (EC 2.3.1.168), encoded by SY5_RS11945.
- 3-methyl-2-oxopentanoate + H+ + Thiamine diphosphate -> 2-Methyl-1-hydroxybutyl-TPP + CO2 in the cytosol. 3 methyl 2 oxopentanoate decarboxylase (EC 1.2.4.4), encoded by SY5_RS11955 and SY5_RS11950.
- 4-methyl-2-oxopentanoate + H+ + Thiamine diphosphate -> 3-Methyl-1-hydroxybutyl-TPP + CO2 in the cytosol. 4-methyl-2-oxopentanoate decarboxylase (EC 1.2.4.4), encoded by SY5_RS11950 and SY5_RS11955.
- 3-Methyl-1-hydroxybutyl-TPP + lipoamide <-> S-(3-Methylbutanoyl)-dihydrolipoamide + Thiamine diphosphate in the cytosol. LPAMMBT (EC 1.2.4.4), encoded by SY5_RS11955 and SY5_RS11950.
- 2-Oxobutanoate + Hydroxy ethyl Thiamin diphosphate <-> (S)-2-Aceto-2-hydroxybutanoate + Thiamine diphosphate in the cytosol. (S)-2-Aceto-2-hydroxybutanoate pyruvate-lyase (carboxylating) (EC 2.2.1.6), encoded by 1157017.3.2042_6.peg or 1157017.3.2043_7.peg.
- (S)-2-Aceto-2-hydroxybutanoate <-> (R)-3-Hydroxy-3-methyl-2-oxopentanoate in the cytosol. (S)-2-Aceto-2-hydroxybutanoate isomerase (EC 1.1.1.86, 5.4.99.3), encoded by SY5_RS14425.
- (R)-2,3-Dihydroxy-3-methylpentanoate + NADP+ <-> (R)-3-Hydroxy-3-methyl-2-oxopentanoate + H+ + NADPH in the cytosol. (R)-2,3-Dihydroxy-3-methylpentanoate:NADP+ oxidoreductase (EC 1.1.1.86), encoded by SY5_RS14425.
- (S)-2-Aceto-2-hydroxybutanoate + H+ + NADPH <-> (R)-2,3-Dihydroxy-3-methylpentanoate + NADP+ in the cytosol. ketol-acid reductoisomerase (2-Acetolactate) (EC 1.1.1.86), encoded by 1157017.3.2044.peg.
- (R)-2,3-Dihydroxy-3-methylpentanoate -> 3-methyl-2-oxopentanoate + H2O in the cytosol. Dihydroxy-acid dehydratase (2,3-dihydroxy-3-methylpentanoate) (EC 4.2.1.9), encoded by 1157017.3.2041.peg.
- 2-Oxoglutarate + L-isoleucine <-> 3-methyl-2-oxopentanoate + L-glutamate in the cytosol. Isoleucine Transaminase (EC 2.6.1.42), encoded by 1157017.3.545_18.peg.
- 2-Oxoglutarate + L-leucine <-> 4-methyl-2-oxopentanoate + L-glutamate in the cytosol. Leucine Transaminase (EC 2.6.1.42, 2.6.1.6, 2.6.1.67), encoded by 1157017.3.545_18.peg.
- 2-Oxoglutarate + L-valine <-> 3-methyl-2-oxobutanoate + L-glutamate in the cytosol. Valine Transaminase (EC 2.6.1.42, 2.6.1.6), encoded by 1157017.3.545_18.peg.
- 3-Carboxy-3-hydroxy-4-methylpentanoate + CoA + H+ <-> 3-methyl-2-oxobutanoate + Acetyl-CoA + H2O in the cytosol. 3-methyl-2-oxobutanoate synthase (EC 2.3.3.13, 4.1.3.12), encoded by 1157017.3.2045.peg.
- H+ + Pyruvate + Thiamine diphosphate -> CO2 + Hydroxy ethyl Thiamin diphosphate in the cytosol. pyruvatethiamin diphosphate acetaldehydetransferase (EC 2.2.1.6), encoded by SY5_RS04855 or (SY5_RS14415 and SY5_RS14420) or SY5_RS15205 or (SY5_RS09540 and SY5_RS09545).
- (S)-2-Acetolactate + Thiamine diphosphate <-> Hydroxy ethyl Thiamin diphosphate + Pyruvate in the cytosol. 2-Acetolactate pyruvate-lyase (carboxylating) (EC 2.2.1.6), encoded by 1157017.3.2042_6.peg or 1157017.3.2043_7.peg.
- S-Acetyldihydrolipoamide + Thiamine diphosphate -> Hydroxy ethyl Thiamin diphosphate + lipoamide in the cytosol. Lipoamide synthase (EC 1.2.4.1), encoded by SY5_RS09545 and SY5_RS09540.
- 2 2-methylbutanoyl-CoA(4-) + O2 -> 2 2-methylcrotonoyl-CoA(4-) + 2 H2O in the cytosol. (S)-2-methylbutanoyl-CoA:oxygen 2,3-oxidoreductase (EC 1.3.8.1), encoded by SY5_RS15570 or SY5_RS04790.
- (R)-2,3-Dihydroxy-3-methylbutanoate -> 3-methyl-2-oxobutanoate + H2O in the cytosol. dihydroxy-acid dehydratase (2,3-dihydroxy-3-methylbutanoate) (EC 4.2.1.9), encoded by 1157017.3.2041.peg.
- 3-hydroxy-2-methylpropanoate + NAD+ -> 2-methyl-3-oxopropanoate + H+ + NADH in the cytosol. 3 hydroxyisobutyrate dehydrogenase (EC 1.1.1.31), encoded by SY5_RS15875 or SY5_RS05070.
- D-erythro-3-Methylmalate + NAD+ -> 2-Oxobutanoate + CO2 + NADH in the cytosol. (2R,3S)-3-methylmalate:NAD+ oxidoreductase, encoded by 1157017.3.2046.peg.
- 3-Carboxy-2-hydroxy-4-methylpentanoate + NAD+ <-> 3-Carboxy-4-methyl-2-oxopentanoate + H+ + NADH in the cytosol. 3-isopropylmalate dehydrogenase (EC 1.1.1.85), encoded by 1157017.3.2046.peg.
- 3-Carboxy-4-methyl-2-oxopentanoate + H+ -> 4-methyl-2-oxopentanoate + CO2 in the cytosol. 2-Oxo-4-methyl-3-carboxypentanoate decarboxylation (EC 1.1.1.85), no gene assigned.
- 3-Carboxy-2-hydroxy-4-methylpentanoate <-> 2-Isopropylmaleate + H2O in the cytosol. 3-isopropylmalate dehydratase (EC 4.2.1.33), encoded by 1157017.3.2047_15.peg or 1157017.3.2048_16.peg.
- 2-Isopropylmaleate + H2O <-> 3-Carboxy-3-hydroxy-4-methylpentanoate in the cytosol. 2-isopropylmalate hydratase (EC 4.2.1.33), encoded by 1157017.3.2047_15.peg or 1157017.3.2048_16.peg.
- (R)-2,3-Dihydroxy-3-methylbutanoate + NADP+ <-> (S)-2-Acetolactate + H+ + NADPH in the cytosol. ketol-acid reductoisomerase (2,3-dihydroxy-3-methylbutanoate) (EC 1.1.1.86), encoded by 1157017.3.2044.peg.
- (S)-2-Acetolactate <-> 2-Oxo-3-hydroxyisovalerate in the cytosol. (S)-2-Acetolactate isomerase (EC 5.4.99.3, 1.1.1.86), encoded by 1157017.3.2044.peg.
- (R)-2,3-Dihydroxy-3-methylbutanoate + NADP+ <-> 2-Oxo-3-hydroxyisovalerate + H+ + NADPH in the cytosol. ketol-acid reductoisomerase (2,3-dihydroxy-3-methylbutanoate) (EC 1.1.1.86), encoded by 1157017.3.2044.peg.
- 2-methylacetoacetyl-CoA(4-) + CoA -> Acetyl-CoA + Propanoyl-CoA in the cytosol. 2-Methylacetyl-CoA thiolase (EC 2.3.1.16), encoded by SY5_RS05065 or SY5_RS06995 or SY5_RS05955.

Subsystem: Valine, leucine, and isoleucine metabolism